Valine, leucine and isoleucine degradation in Burkholderiales bacterium
Subsystem of . (ModelSEED/MicrobiomeNotebooks), a genome-scale metabolic model of Burkholderiales bacterium. It holds 5 reactions and 3 genes.
The model file names no subsystems; reactions are grouped by the subsystem or pathway that their identifiers have in BiGG, VMH, KEGG or MetaCyc, so a group may be only a fragment of its pathway.

reaction | equation | compartment | EC | gene rule | PMID
L-Isoleucine:2-oxoglutarate aminotransferase | 2-Oxoglutarate + L-Isoleucine <-> L-Glutamate + 3MOP | cytosol | 2.6.1.42 | NBHDLB_03030 or NBHDLB_03035 | -
L-Valine:2-oxoglutarate aminotransferase | 2-Oxoglutarate + L-Valine <-> L-Glutamate + 3-Methyl-2-oxobutanoate | cytosol | 2.6.1.42, 2.6.1.6 | NBHDLB_03030 or NBHDLB_03035 | -
L-Leucine:2-oxoglutarate aminotransferase | 2-Oxoglutarate + L-Leucine <-> L-Glutamate + 4MOP | cytosol | 2.6.1.42, 2.6.1.6, 2.6.1.67 | NBHDLB_03030 or NBHDLB_03035 | -
(S)-3-Hydroxyisobutyryl-CoA hydro-lyase | H2O + Methacrylyl-CoA <-> (S)-3-Hydroxyisobutyryl-CoA | cytosol | 4.2.1.17 | NBHDLB_00660 | -
(2S,3S)-3-Hydroxy-2-methylbutanoyl-CoA hydro-liase | 2-methyl-3-hydroxy-butyryl-CoA <-> H2O + Tiglyl-CoA | cytosol | 4.2.1.17 | NBHDLB_00660 | -